Generated by homology with MetaCyc database (JunGeng/Microbiota-D3): L-arginine degradation IV (arginine decarboxylase/agmatine deiminase pathway)
Organism: Phocaeicola dorei DSM 17855
3 reactions and 3 genes.

1. arginine decarboxylase;arginine decarboxylase, degradative;pyruvoyl-dependent arginine decarboxylase;arginine decarboxylase, biosynthetic (ARGDECARBOX-RXN), EC 4.1.1.19
   L-arginine + H+ ⇌ agmatine + CO2  (system)
   Genes: speA
   Rhea 17644; KEGG R00566

2. agmatine deaminase;agmatine iminohydrolase;agmatine deiminase (AGMATINE-DEIMINASE-RXN), EC 3.5.3.12
   agmatine + H2O → ammonium + N-carbamoylputrescine  (system)
   Genes: GKD17_RS11095
   Rhea 18038; KEGG R01416

3. N-carbamoylputrescine amidohydrolase;N-carbamolyputrescine amidohydrolase (N-CARBAMOYLPUTRESCINE-AMIDASE-RXN), EC 3.5.1.53
   N-carbamoylputrescine + 2 H+ + H2O → ammonium + CO2 + putrescine  (system)
   Genes: GKD17_RS11090
   Rhea 22285; KEGG R01152

Genes: speA, GKD17_RS11095, GKD17_RS11090